# Biosynthesis of nucleotide sugars - Ligilactobacillus faecis
KEGG pathway lfd01250
Organism: Ligilactobacillus faecis (Prokaryotes > Bacteria > Bacilli > Ligilactobacillus)
The steps and any description are KEGG's general ones. This genome's genes are matched to them by orthology.
Class: Pathway map

UDP-MurNAc biosynthesis, Fru-6P => UDP-MurNAc (module M00995, complete in this genome):
1. D-Fructose 6-phosphate => D-Glucosamine 6-phosphate. L-Glutamine + D-Fructose 6-phosphate <=> L-Glutamate + D-Glucosamine 6-phosphate (R00768, EC 2.6.1.16). Catalysed by glutamine---fructose-6-phosphate transaminase (isomerizing): glmS (QFX10_05115).
2. D-Glucosamine 6-phosphate => alpha-D-Glucosamine 1-phosphate. alpha-D-Glucosamine 1-phosphate <=> D-Glucosamine 6-phosphate (R02060, EC 5.4.2.10). Catalysed by phosphoglucosamine mutase: glmM (QFX10_00960).
3. alpha-D-Glucosamine 1-phosphate => N-Acetyl-alpha-D-glucosamine 1-phosphate. Acetyl-CoA + alpha-D-Glucosamine 1-phosphate <=> CoA + N-Acetyl-alpha-D-glucosamine 1-phosphate (R05332, EC 2.3.1.157). Catalysed by bifunctional UDP-N-acetylglucosamine pyrophosphorylase / glucosamine-1-phosphate N-acetyltransferase: glmU (QFX10_06650).
4. N-Acetyl-alpha-D-glucosamine 1-phosphate => UDP-N-acetyl-alpha-D-glucosamine. UTP + N-Acetyl-alpha-D-glucosamine 1-phosphate <=> Diphosphate + UDP-N-acetyl-alpha-D-glucosamine (R00416, EC 2.7.7.23). Catalysed by bifunctional UDP-N-acetylglucosamine pyrophosphorylase / glucosamine-1-phosphate N-acetyltransferase: glmU.
5. UDP-N-acetyl-alpha-D-glucosamine => UDP-N-acetyl-3-(1-carboxyvinyl)-D-glucosamine. Phosphoenolpyruvate + UDP-N-acetyl-alpha-D-glucosamine <=> UDP-N-acetyl-3-(1-carboxyvinyl)-D-glucosamine + Orthophosphate (R00660, EC 2.5.1.7). Catalysed by UDP-N-acetylglucosamine 1-carboxyvinyltransferase: QFX10_06730, murA (QFX10_10745).
6. UDP-N-acetyl-3-(1-carboxyvinyl)-D-glucosamine => UDP-N-acetylmuramate. UDP-N-acetylmuramate + NAD+ <=> UDP-N-acetyl-3-(1-carboxyvinyl)-D-glucosamine + NADH + H+ (R03191, EC 1.3.1.98). Catalysed by UDP-N-acetylmuramate dehydrogenase: murB (QFX10_00985). Alternatively: UDP-N-acetylmuramate + NADP+ <=> UDP-N-acetyl-3-(1-carboxyvinyl)-D-glucosamine + NADPH + H+ (R03192, EC 1.3.1.98). Catalysed by UDP-N-acetylmuramate dehydrogenase: murB.

UDP-Glc biosynthesis, Glc => UDP-Glc (module M00549, complete in this genome):
1. alpha-D-Glucose => alpha-D-Glucose 6-phosphate. ATP + alpha-D-Glucose <=> ADP + alpha-D-Glucose 6-phosphate (R01786, EC 2.7.1.2). Catalysed by glucokinase: QFX10_09455.
2. alpha-D-Glucose 6-phosphate => D-Glucose 1-phosphate. D-Glucose 1-phosphate <=> alpha-D-Glucose 6-phosphate (R00959, EC 5.4.2.2). Catalysed by phosphoglucomutase: QFX10_07330.
3. D-Glucose 1-phosphate => UDP-glucose. UTP + D-Glucose 1-phosphate <=> Diphosphate + UDP-glucose (R00289, EC 2.7.7.9). Catalysed by UTP--glucose-1-phosphate uridylyltransferase: galU (QFX10_01260).

UDP-Gal biosynthesis, Gal => UDP-Gal (module M00554, complete in this genome):
1. alpha-D-Galactose => alpha-D-Galactose 1-phosphate. ATP + alpha-D-Galactose <=> ADP + alpha-D-Galactose 1-phosphate (R01092, EC 2.7.1.6). Catalysed by galactokinase: QFX10_00390.
2. alpha-D-Galactose 1-phosphate => UDP-alpha-D-galactose. UDP-glucose + alpha-D-Galactose 1-phosphate <=> D-Glucose 1-phosphate + UDP-alpha-D-galactose (R00955, EC 2.7.7.12). Catalysed by UDPglucose--hexose-1-phosphate uridylyltransferase: galT (QFX10_00385).

UDP-Galf biosynthesis, UDP-Glc => UDP-Galf (module M01004, complete in this genome):
1. UDP-glucose <=> UDP-alpha-D-galactose (R00291, EC 5.1.3.2). Catalysed by UDP-glucose 4-epimerase: galE (QFX10_05185), QFX10_05735.
2. UDP-alpha-D-galactose <=> UDP-alpha-D-galactofuranose (R00505, EC 5.4.99.9). Catalysed by UDP-galactopyranose mutase: glf (QFX10_03135).

Further reactions:
- dTDP-glucose => dTDP-4-oxo-6-deoxy-D-glucose. dTDP-glucose <=> dTDP-4-oxo-6-deoxy-D-glucose + H2O (R06513, EC 4.2.1.46). Catalysed by dTDP-glucose 4,6-dehydratase: rfbB (QFX10_03075).
- D-Fructose 6-phosphate <=> D-Mannose 6-phosphate. D-Mannose 6-phosphate <=> D-Fructose 6-phosphate (R00772, EC 5.3.1.8). Catalysed by mannose-6-phosphate isomerase: manA (QFX10_10835).
- UDP-glucose => UDP-glucuronate. UDP-glucose + H2O + 2 NAD+ <=> UDP-glucuronate + 2 NADH + 2 H+ (R00286, EC 1.1.1.22). Catalysed by UDPglucose 6-dehydrogenase: QFX10_04165.
- UDP-N-acetyl-alpha-D-glucosamine <=> UDP-N-acetyl-D-mannosamine (R00420, EC 5.1.3.14). Catalysed by UDP-N-acetylglucosamine 2-epimerase (non-hydrolysing): wecB (QFX10_01285).
- D-Glucose 1-phosphate => ADP-glucose. ATP + D-Glucose 1-phosphate <=> Diphosphate + ADP-glucose (R00948, EC 2.7.7.27). Catalysed by glucose-1-phosphate adenylyltransferase: glgD (QFX10_00935), QFX10_00940.
- alpha-D-Glucose 6-phosphate <=> D-Fructose 6-phosphate (R13199, EC 5.3.1.9). Catalysed by glucose-6-phosphate isomerase: QFX10_00820.
- UDP-L-arabinose <=> UDP-L-arabinofuranose (R09009, EC 5.4.99.9). Catalysed by UDP-galactopyranose mutase: glf.
- D-Fructose => D-Fructose 6-phosphate. ATP + D-Fructose <=> ADP + D-Fructose 6-phosphate (R00760, EC 2.7.1.4). Catalysed by fructokinase: QFX10_02930.

Modules complete in this genome:
- UDP-Glc biosynthesis, Glc => UDP-Glc (M00549)
- UDP-Gal biosynthesis, Gal => UDP-Gal (M00554)
- UDP-GlcNAc biosynthesis, prokaryotes, Fru-6P => UDP-GlcNAc (M00909)
- UDP-MurNAc biosynthesis, Fru-6P => UDP-MurNAc (M00995)
- UDP-Galf biosynthesis, UDP-Glc => UDP-Galf (M01004)
